2702.169 (emmamglass/Gardnerella_Pangenome): Riboflavin metabolism
Organism: Gardnerella vaginalis
4 reactions and 3 genes.
The model file names no subsystems; reactions are grouped by the subsystem or pathway that their identifiers have in BiGG, VMH, KEGG or MetaCyc, so a group may be only a fragment of its pathway.
Identifiers like gvh:HMPREF9231_1208 are KEGG genes, often of other species, which seem to stand in for this genome's matching genes.

1. ATP:riboflavin 5'-phosphotransferase, EC 2.7.1.26
   Riboflavin + ATP <-> FMN + ADP  (cytosol)
   Genes: gvh:HMPREF9231_1208 or sbr:SY1_23010

2. ATP:FMN adenylyltransferase, EC 2.7.7.2
   ATP + FMN -> FAD + PPi  (cytosol)
   Genes: gvh:HMPREF9231_1208 or sbr:SY1_23010

3. 5-amino-6-(5-phosphoribitylamino)uracil phosphatase, EC 3.1.3.-, 3.1.3.104
   5-Amino-6--5-phosphoribitylaminouracil + H2O -> 4--1-D-Ribitylamino-5-aminouracil + Phosphate  (cytosol)
   Genes: clt:CM240_0372

4. Fad Pyrophosphatase, EC 3.6.1.18, 3.6.1.9
   H2O + FAD -> AMP + FMN + 2 H+  (cytosol)